Organism: Homo sapiens
Category: Metabolite Pathway / Metabolic

Summary:
A triglyceride (TG, triacylglycerol, TAG, or triacylglyceride) is an ester derived from glycerol and three fatty acids. Triglycerides are the main constituents of body fat in humans and other animals, as well as vegetable fat. They are also present in the blood to enable the bidirectional transference of adipose fat and blood glucose from the liver, and are a major component of human skin oils. (Wikipedia) De novo biosynthesis of triglycerides is also known as the phosphatidic acid pathway, and it is mainly associated with the liver and adipose tissue. All membrane-localized enzymes are coloured dark green in the image. First, dihydroxyacetone phosphate (or glycerone phosphate) from glycolysis is used by the cytosolic enzyme glycerol-3-phosphate dehydrogenase [NAD(+)] to synthesize sn-glycerol 3-phosphate. Second, the mitochondrial outer membrane enzyme glycerol-3-phosphate acyltransferase esterifies an acyl-group to the sn-1 position of sn-glycerol 3-phosphate to form 1-acyl-sn-glycerol 3-phosphate (lysophosphatidic acid or LPA). The next three steps are localized to the endoplasmic reticulum membrane. The enzyme 1-acyl-sn-glycerol-3-phosphate acyltransferase converts LPA into phosphatidic acid (1,2-diacyl-sn-glycerol 3-phosphate) by esterifying an acyl-group to the sn-2 position of the glycerol backbone. Next, magnesium-dependent phosphatidate phosphatase catalyzes the conversion of phosphatidic acid into diacylglycerol. Last, the enzyme diacylglycerol O-acyltransferase synthesizes triacylglycerol from diacylglycerol and a fatty acyl-CoA.

Reactions and transport:
1. NADH + Dihydroxyacetone phosphate + Hydrogen Ion => NAD + Glycerol 3-phosphate; enzyme: Glycerol-3-phosphate dehydrogenase [NAD(+)], cytoplasmic (GPD1)
2. Isoheneicosanoyl-CoA + Glycerol 3-phosphate => Coenzyme A + LPA(i-21:0/0:0); enzyme: Glycerol-3-phosphate acyltransferase 1, mitochondrial (GPAM)
3. Eicosanoyl-CoA + LPA(i-21:0/0:0) => Coenzyme A + PA(i-21:0/20:0); enzyme: 1-acyl-sn-glycerol-3-phosphate acyltransferase alpha (AGPAT1)
4. Water + PA(i-21:0/20:0) => DG(i-21:0/20:0/0:0) + Phosphate; enzyme: Phosphatidate phosphatase LPIN1 (LPIN1)
5. Anteisotridecanoyl-CoA + DG(i-21:0/20:0/0:0) => Coenzyme A + TG(i-21:0/20:0/a-13:0); enzyme: Diacylglycerol O-acyltransferase 1 (DGAT1)

Linked pathways:
Glycolysis via Dihydroxyacetone phosphate

Proteins:
Glycerol-3-phosphate acyltransferase 1, mitochondrial (GPAM, Q9HCL2); Glycerol-3-phosphate dehydrogenase [NAD(+)], cytoplasmic (GPD1, P21695); 1-acyl-sn-glycerol-3-phosphate acyltransferase alpha (AGPAT1, Q99943); Diacylglycerol O-acyltransferase 1 (DGAT1, O75907); Phosphatidate phosphatase LPIN1 (LPIN1, Q14693)

Metabolites:
Anteisotridecanoyl-CoA; Coenzyme A; DG(i-21:0/20:0/0:0); Dihydroxyacetone phosphate; Eicosanoyl-CoA; Glycerol 3-phosphate; Hydrogen Ion; Isoheneicosanoyl-CoA; LPA(i-21:0/0:0); NAD; NADH; PA(i-21:0/20:0); Phosphate; TG(i-21:0/20:0/a-13:0); Water

References:
PMID 18238778, PMID 21873652, PMID 16214399, PMID 8944226, PMID 24549054, PMID 7772607, PMID 14702039, PMID 17974005

Pathway: De Novo Triacylglycerol Biosynthesis TG(i-21:0/20:0/a-13:0) (SMP0040982, PW041886)